Phenylalanine, tyrosine and tryptophan biosynthesis - Salmonella enterica subsp. enterica serovar Bareilly
KEGG pathway seeb00400
Organism: Salmonella enterica subsp. enterica serovar Bareilly (Prokaryotes > Bacteria > Enterobacteria > Salmonella)
Derived from the reference map by orthology, which does not show that the pathway is active here.
Class: Metabolism > Amino acid metabolism

[Shikimate pathway, phosphoenolpyruvate + erythrose-4P => chorismate (module M00022, complete in this genome)]
Step 1: Phosphoenolpyruvate + D-Erythrose 4-phosphate => 2-Dehydro-3-deoxy-D-arabino-heptonate 7-phosphate. Phosphoenolpyruvate + D-Erythrose 4-phosphate + H2O <=> 2-Dehydro-3-deoxy-D-arabino-heptonate 7-phosphate + Orthophosphate (R01826, EC 2.5.1.54). Catalysed by 3-deoxy-7-phosphoheptulonate synthase: SEEB0189_006480, SEEB0189_012805, SEEB0189_015550.
Step 2: 2-Dehydro-3-deoxy-D-arabino-heptonate 7-phosphate => 3-Dehydroquinate. 2-Dehydro-3-deoxy-D-arabino-heptonate 7-phosphate <=> 3-Dehydroquinate + Orthophosphate (R03083, EC 4.2.3.4). Catalysed by 3-dehydroquinate synthase: aroB (SEEB0189_002440).
Step 3: 3-Dehydroquinate <=> 3-Dehydroshikimate. 3-Dehydroquinate <=> 3-Dehydroshikimate + H2O (R03084, EC 4.2.1.10). Catalysed by 3-dehydroquinate dehydratase I: SEEB0189_012745.
Step 4: 3-Dehydroshikimate <=> Shikimate. Shikimate + NADP+ <=> 3-Dehydroshikimate + NADPH + H+ (R02413, EC 1.1.1.25, 1.1.1.282). Catalysed by shikimate dehydrogenase: SEEB0189_000585, SEEB0189_002845; quinate/shikimate dehydrogenase: SEEB0189_012740.
Step 5: Shikimate => Shikimate 3-phosphate. ATP + Shikimate <=> ADP + Shikimate 3-phosphate (R02412, EC 2.7.1.71). Catalysed by shikimate kinase: aroK (SEEB0189_002435), aroL (SEEB0189_017360).
Step 6: Shikimate 3-phosphate <=> 5-O-(1-Carboxyvinyl)-3-phosphoshikimate. Phosphoenolpyruvate + Shikimate 3-phosphate <=> Orthophosphate + 5-O-(1-Carboxyvinyl)-3-phosphoshikimate (R03460, EC 2.5.1.19). Catalysed by 3-phosphoshikimate 1-carboxyvinyltransferase: SEEB0189_014680.
Step 7: 5-O-(1-Carboxyvinyl)-3-phosphoshikimate => Chorismate. 5-O-(1-Carboxyvinyl)-3-phosphoshikimate <=> Chorismate + Orthophosphate (R01714, EC 4.2.3.5). Catalysed by chorismate synthase: SEEB0189_007650.

[Tryptophan biosynthesis, chorismate => tryptophan (module M00023, complete in this genome)]
Step 1: Chorismate => Anthranilate. Chorismate + Ammonia <=> Anthranilate + Pyruvate + H2O (R00985, EC 4.1.3.27). Catalysed by anthranilate synthase component I: SEEB0189_010885; anthranilate synthase/phosphoribosyltransferase: SEEB0189_010880. Alternatively: Chorismate + L-Glutamine <=> Anthranilate + Pyruvate + L-Glutamate (R00986, EC 4.1.3.27). Catalysed by anthranilate synthase component I: SEEB0189_010885; anthranilate synthase/phosphoribosyltransferase: SEEB0189_010880.
Step 2: Anthranilate <=> N-(5-Phospho-D-ribosyl)anthranilate. N-(5-Phospho-D-ribosyl)anthranilate + Diphosphate <=> Anthranilate + 5-Phospho-alpha-D-ribose 1-diphosphate (R01073, EC 2.4.2.18). Catalysed by anthranilate synthase/phosphoribosyltransferase: SEEB0189_010880.
Step 3: N-(5-Phospho-D-ribosyl)anthranilate <=> 1-(2-Carboxyphenylamino)-1-deoxy-D-ribulose 5-phosphate (R03509, EC 5.3.1.24). Catalysed by indole-3-glycerol phosphate synthase / phosphoribosylanthranilate isomerase: SEEB0189_010875.
Step 4: 1-(2-Carboxyphenylamino)-1-deoxy-D-ribulose 5-phosphate <=> Indoleglycerol phosphate. 1-(2-Carboxyphenylamino)-1-deoxy-D-ribulose 5-phosphate <=> Indoleglycerol phosphate + CO2 + H2O (R03508, EC 4.1.1.48). Catalysed by indole-3-glycerol phosphate synthase / phosphoribosylanthranilate isomerase: SEEB0189_010875.
Step 5: Indoleglycerol phosphate <=> L-Tryptophan. L-Serine + Indoleglycerol phosphate <=> L-Tryptophan + D-Glyceraldehyde 3-phosphate + H2O (R02722, EC 4.2.1.20). Catalysed by tryptophan synthase alpha chain: SEEB0189_010865; tryptophan synthase beta chain: SEEB0189_010870.

[Phenylalanine biosynthesis, chorismate => phenylpyruvate => phenylalanine (module M00024, complete in this genome)]
Step 1: Chorismate <=> Prephenate (R01715, EC 5.4.99.5). Catalysed by chorismate mutase: SEEB0189_013235; chorismate mutase / prephenate dehydratase: pheA (SEEB0189_006495); chorismate mutase / prephenate dehydrogenase: tyrA (SEEB0189_006485).
Step 2: Prephenate => Phenylpyruvate. Prephenate <=> Phenylpyruvate + H2O + CO2 (R01373, EC 4.2.1.51). Catalysed by chorismate mutase / prephenate dehydratase: pheA.
Step 3: Phenylpyruvate <=> L-Phenylalanine. L-Phenylalanine + 2-Oxoglutarate <=> Phenylpyruvate + L-Glutamate (R00694, EC 2.6.1.1, 2.6.1.57, 2.6.1.9). Catalysed by aspartate aminotransferase: SEEB0189_014580; histidinol-phosphate aminotransferase: SEEB0189_009100; aromatic-amino-acid transaminase: SEEB0189_021205.

[Tyrosine biosynthesis, chorismate => HPP => tyrosine (module M00025, complete in this genome)]
Step 1: Chorismate <=> Prephenate. Reaction R01715 (SEEB0189_013235, pheA, tyrA), as in step 1 of module M00024.
Step 2: Prephenate <=> 3-(4-Hydroxyphenyl)pyruvate. Prephenate + NAD+ <=> 3-(4-Hydroxyphenyl)pyruvate + CO2 + NADH + H+ (R01728, EC 1.3.1.12). Catalysed by chorismate mutase / prephenate dehydrogenase: tyrA.
Step 3: 3-(4-Hydroxyphenyl)pyruvate <=> L-Tyrosine. L-Tyrosine + 2-Oxoglutarate <=> 3-(4-Hydroxyphenyl)pyruvate + L-Glutamate (R00734, EC 2.6.1.1, 2.6.1.57, 2.6.1.9). Catalysed by aspartate aminotransferase: SEEB0189_014580; histidinol-phosphate aminotransferase: SEEB0189_009100; aromatic-amino-acid transaminase: SEEB0189_021205.

[Further reactions]
- Prephenate => L-Arogenate. Oxaloacetate + L-Arogenate <=> L-Aspartate + Prephenate (R01731, EC 2.6.1.57). Catalysed by aromatic-amino-acid transaminase: SEEB0189_021205.
- L-Arogenate => L-Phenylalanine. L-Arogenate <=> L-Phenylalanine + H2O + CO2 (R00691, EC 4.2.1.51). Catalysed by chorismate mutase / prephenate dehydratase: pheA.
- Shikimate <=> 3-Dehydroshikimate. Shikimate + NAD+ <=> 3-Dehydroshikimate + NADH + H+ (R06847, EC 1.1.1.282). Catalysed by quinate/shikimate dehydrogenase: SEEB0189_012740.
- Indoleglycerol phosphate <=> Indole. Indoleglycerol phosphate <=> Indole + D-Glyceraldehyde 3-phosphate (R02340, EC 4.2.1.20). Catalysed by tryptophan synthase alpha chain: SEEB0189_010865; tryptophan synthase beta chain: SEEB0189_010870.
- Indole => L-Tryptophan. L-Serine + Indole <=> L-Tryptophan + H2O (R00674, EC 4.2.1.20). Catalysed by tryptophan synthase alpha chain: SEEB0189_010865; tryptophan synthase beta chain: SEEB0189_010870.
- Quinate <=> 3-Dehydroquinate. Quinate + NAD+ <=> 3-Dehydroquinate + NADH + H+ (R01872, EC 1.1.1.282). Catalysed by quinate/shikimate dehydrogenase: SEEB0189_012740.
- Quinate <=> 3-Dehydroquinate. Quinate + NADP+ <=> 3-Dehydroquinate + NADPH + H+ (R06846, EC 1.1.1.282). Catalysed by quinate/shikimate dehydrogenase: SEEB0189_012740.

[Modules complete in this genome]
- Shikimate pathway, phosphoenolpyruvate + erythrose-4P => chorismate (M00022)
- Tryptophan biosynthesis, chorismate => tryptophan (M00023)
- Phenylalanine biosynthesis, chorismate => phenylpyruvate => phenylalanine (M00024)
- Tyrosine biosynthesis, chorismate => HPP => tyrosine (M00025)
